Pathway: Biosynthesis of secondary metabolites - Thiosulfatimonas sediminis (part 1 of 2)
KEGG pathway tse01110
Organism: Thiosulfatimonas sediminis (Prokaryotes > Bacteria > other Gammaproteobacteria > Thiosulfatimonas)
Derived from the reference map by orthology, which does not show that the pathway is active here.
Class: Pathway map

Valine/isoleucine biosynthesis, pyruvate => valine / 2-oxobutanoate => isoleucine (module M00019, complete in this genome)
Step 1: Pyruvate <=> (S)-2-Acetolactate. (S)-2-Acetolactate + CO2 <=> 2 Pyruvate (R00226, EC 2.2.1.6). Catalysed by acetolactate synthase I/II/III large subunit: ilvB_1 (THMIRHAS_00370), ilvB_2 (THMIRHAS_18470), ilvB_3 (THMIRHAS_20800); acetolactate synthase I/III small subunit: ilvH (THMIRHAS_18460).
Step 2: (S)-2-Acetolactate <=> 3-Hydroxy-3-methyl-2-oxobutanoic acid (R05071, EC 1.1.1.86). Catalysed by ketol-acid reductoisomerase: ilvC (THMIRHAS_18450).
Step 3: 3-Hydroxy-3-methyl-2-oxobutanoic acid <=> (R)-2,3-Dihydroxy-3-methylbutanoate. (R)-2,3-Dihydroxy-3-methylbutanoate + NADP+ <=> 3-Hydroxy-3-methyl-2-oxobutanoic acid + NADPH + H+ (R04440, EC 1.1.1.86). Catalysed by ketol-acid reductoisomerase: ilvC.
Alternative to steps 2-3: (S)-2-Acetolactate => (R)-2,3-Dihydroxy-3-methylbutanoate. (R)-2,3-Dihydroxy-3-methylbutanoate + NADP+ <=> (S)-2-Acetolactate + NADPH + H+ (R04439, EC 1.1.1.86). Catalysed by ketol-acid reductoisomerase: ilvC.
Step 4: (R)-2,3-Dihydroxy-3-methylbutanoate <=> 3-Methyl-2-oxobutanoic acid. (R)-2,3-Dihydroxy-3-methylbutanoate <=> 3-Methyl-2-oxobutanoic acid + H2O (R04441, EC 4.2.1.9). Catalysed by dihydroxy-acid dehydratase: ilvD (THMIRHAS_18800).
Step 5: 3-Methyl-2-oxobutanoic acid <=> L-Valine. L-Valine + 2-Oxoglutarate <=> 3-Methyl-2-oxobutanoic acid + L-Glutamate (R01214, EC 2.6.1.42). Catalysed by branched-chain amino acid aminotransferase: ilvE (THMIRHAS_20030).
Step 6: New starting compound: 2-Oxobutanoate <=> (S)-2-Aceto-2-hydroxybutanoate. Pyruvate + 2-Oxobutanoate <=> (S)-2-Aceto-2-hydroxybutanoate + CO2 (R08648, EC 2.2.1.6). Catalysed by acetolactate synthase I/II/III large subunit: ilvB_1, ilvB_2, ilvB_3; acetolactate synthase I/III small subunit: ilvH.
Step 7: (S)-2-Aceto-2-hydroxybutanoate <=> (R)-3-Hydroxy-3-methyl-2-oxopentanoate (R05069, EC 1.1.1.86). Catalysed by ketol-acid reductoisomerase: ilvC.
Step 8: (R)-3-Hydroxy-3-methyl-2-oxopentanoate <=> (R)-2,3-Dihydroxy-3-methylpentanoate. (R)-2,3-Dihydroxy-3-methylpentanoate + NADP+ <=> (R)-3-Hydroxy-3-methyl-2-oxopentanoate + NADPH + H+ (R05068, EC 1.1.1.86). Catalysed by ketol-acid reductoisomerase: ilvC.
Step 9: (R)-2,3-Dihydroxy-3-methylpentanoate <=> (S)-3-Methyl-2-oxopentanoic acid. (R)-2,3-Dihydroxy-3-methylpentanoate <=> (S)-3-Methyl-2-oxopentanoic acid + H2O (R05070, EC 4.2.1.9). Catalysed by dihydroxy-acid dehydratase: ilvD.
Step 10: (S)-3-Methyl-2-oxopentanoic acid <=> L-Isoleucine. L-Isoleucine + 2-Oxoglutarate <=> (S)-3-Methyl-2-oxopentanoic acid + L-Glutamate (R02199, EC 2.6.1.42). Catalysed by branched-chain amino acid aminotransferase: ilvE.

Heme biosynthesis, plants and bacteria, glutamate => heme (module M00121, complete in this genome)
Step 1: L-Glutamate <=> L-Glutamyl-tRNA(Glu). tRNA(Glu) + L-Glutamate + ATP <=> L-Glutamyl-tRNA(Glu) + Diphosphate + AMP (R05578, EC 6.1.1.17). Catalysed by glutamyl-tRNA synthetase: gltX (THMIRHAS_13380).
Step 2: L-Glutamyl-tRNA(Glu) <=> (S)-4-Amino-5-oxopentanoate. L-Glutamyl-tRNA(Glu) + NADPH + H+ <=> (S)-4-Amino-5-oxopentanoate + tRNA(Glu) + NADP+ (R04109, EC 1.2.1.70). Catalysed by glutamyl-tRNA reductase: hemA (THMIRHAS_03720).
Step 3: (S)-4-Amino-5-oxopentanoate <=> 5-Aminolevulinate. 5-Aminolevulinate <=> (S)-4-Amino-5-oxopentanoate (R02272, EC 5.4.3.8). Catalysed by glutamate-1-semialdehyde 2,1-aminomutase: hemL (THMIRHAS_10320).
Step 4: 5-Aminolevulinate <=> Porphobilinogen. 2 5-Aminolevulinate <=> Porphobilinogen + 2 H2O (R00036, EC 4.2.1.24). Catalysed by porphobilinogen synthase: hemB (THMIRHAS_01520).
Step 5: Porphobilinogen <=> Hydroxymethylbilane. 4 Porphobilinogen + H2O <=> Hydroxymethylbilane + 4 Ammonia (R00084, EC 2.5.1.61). Catalysed by hydroxymethylbilane synthase: hemC (THMIRHAS_01230).
Step 6: Hydroxymethylbilane <=> Uroporphyrinogen III. Hydroxymethylbilane <=> Uroporphyrinogen III + H2O (R03165, EC 4.2.1.75). Catalysed by uroporphyrinogen-III synthase: THMIRHAS_01240.
Step 7: Uroporphyrinogen III <=> Coproporphyrinogen III. Uroporphyrinogen III <=> Coproporphyrinogen III + 4 CO2 (R03197, EC 4.1.1.37). Catalysed by uroporphyrinogen decarboxylase: hemE (THMIRHAS_23540).
Step 8: Coproporphyrinogen III <=> Protoporphyrinogen IX. Coproporphyrinogen III + Oxygen <=> Protoporphyrinogen IX + 2 CO2 + 2 H2O (R03220, EC 1.3.3.3). Catalysed by coproporphyrinogen III oxidase: hemF (THMIRHAS_00480). Alternatively: Coproporphyrinogen III + 2 S-Adenosyl-L-methionine <=> Protoporphyrinogen IX + 2 CO2 + 2 L-Methionine + 2 5'-Deoxyadenosine (R06895, EC 1.3.98.3). Catalysed by oxygen-independent coproporphyrinogen III oxidase: hemN (THMIRHAS_20690).
Step 9: Protoporphyrinogen IX => Protoporphyrin. Protoporphyrinogen IX + 3 Acceptor <=> Protoporphyrin + 3 Reduced acceptor (R12605, EC 1.3.99.-). Catalysed by protoporphyrinogen IX oxidase: THMIRHAS_11840.
Step 10: Protoporphyrin <=> Heme. Protoporphyrin + Fe2+ <=> Heme + 2 H+ (R00310, EC 4.98.1.1). Catalysed by protoporphyrin/coproporphyrin ferrochelatase: hemH2 (THMIRHAS_21790).

Histidine biosynthesis, PRPP => histidine (module M00026, complete in this genome)
Step 1: 5-Phospho-alpha-D-ribose 1-diphosphate <=> 1-(5-Phospho-D-ribosyl)-ATP. 1-(5-Phospho-D-ribosyl)-ATP + Diphosphate <=> ATP + 5-Phospho-alpha-D-ribose 1-diphosphate (R01071, EC 2.4.2.17). Catalysed by ATP phosphoribosyltransferase: hisG (THMIRHAS_06820); ATP phosphoribosyltransferase regulatory subunit: hisZ (THMIRHAS_14370).
Step 2: 1-(5-Phospho-D-ribosyl)-ATP <=> Phosphoribosyl-AMP. 1-(5-Phospho-D-ribosyl)-ATP + H2O <=> Phosphoribosyl-AMP + Diphosphate (R04035, EC 3.6.1.31). Catalysed by phosphoribosyl-ATP pyrophosphohydrolase: hisE (THMIRHAS_01880).
Step 3: Phosphoribosyl-AMP <=> 5-(5-Phospho-D-ribosylaminoformimino)-1-(5-phosphoribosyl)-imidazole-4-carboxamide. Phosphoribosyl-AMP + H2O <=> 5-(5-Phospho-D-ribosylaminoformimino)-1-(5-phosphoribosyl)-imidazole-4-carboxamide (R04037, EC 3.5.4.19). Catalysed by phosphoribosyl-AMP cyclohydrolase: hisI (THMIRHAS_02710).
Step 4: 5-(5-Phospho-D-ribosylaminoformimino)-1-(5-phosphoribosyl)-imidazole-4-carboxamide <=> N-(5'-Phospho-D-1'-ribulosylformimino)-5-amino-1-(5''-phospho-D-ribosyl)-4-imidazolecarboxamide (R04640, EC 5.3.1.16). Catalysed by phosphoribosylformimino-5-aminoimidazole carboxamide ribotide isomerase: hisA (THMIRHAS_01900).
Step 5: N-(5'-Phospho-D-1'-ribulosylformimino)-5-amino-1-(5''-phospho-D-ribosyl)-4-imidazolecarboxamide <=> D-erythro-1-(Imidazol-4-yl)glycerol 3-phosphate. N-(5'-Phospho-D-1'-ribulosylformimino)-5-amino-1-(5''-phospho-D-ribosyl)-4-imidazolecarboxamide + L-Glutamine <=> D-erythro-1-(Imidazol-4-yl)glycerol 3-phosphate + 1-(5'-Phosphoribosyl)-5-amino-4-imidazolecarboxamide + L-Glutamate (R04558, EC 4.3.2.10). Catalysed by imidazole glycerol-phosphate synthase subunit HisF: hisF (THMIRHAS_01890); imidazole glycerol-phosphate synthase subunit HisH: hisH (THMIRHAS_01910).
Step 6: D-erythro-1-(Imidazol-4-yl)glycerol 3-phosphate <=> 3-(Imidazol-4-yl)-2-oxopropyl phosphate. D-erythro-1-(Imidazol-4-yl)glycerol 3-phosphate <=> 3-(Imidazol-4-yl)-2-oxopropyl phosphate + H2O (R03457, EC 4.2.1.19). Catalysed by imidazoleglycerol-phosphate dehydratase: hisB (THMIRHAS_01920).
Step 7: 3-(Imidazol-4-yl)-2-oxopropyl phosphate <=> L-Histidinol phosphate. L-Histidinol phosphate + 2-Oxoglutarate <=> 3-(Imidazol-4-yl)-2-oxopropyl phosphate + L-Glutamate (R03243, EC 2.6.1.9). Catalysed by histidinol-phosphate aminotransferase: hisC2 (THMIRHAS_13640), hisC1 (THMIRHAS_18930).
Step 8: L-Histidinol phosphate <=> L-Histidinol. Reaction R03013. No gene is listed for this step.
Step 9: L-Histidinol <=> L-Histidinal. L-Histidinol + NAD+ <=> L-Histidinal + NADH + H+ (R03012, EC 1.1.1.23). Catalysed by histidinol dehydrogenase: hisD (THMIRHAS_06830).
Step 10: L-Histidinal <=> L-Histidine. L-Histidinal + H2O + NAD+ <=> L-Histidine + NADH + H+ (R01163, EC 1.1.1.23). Catalysed by histidinol dehydrogenase: hisD.

Siroheme biosynthesis, glutamyl-tRNA => siroheme (module M00846, complete in this genome)
Step 1: L-Glutamyl-tRNA(Glu) <=> (S)-4-Amino-5-oxopentanoate. Reaction R04109 (hemA), as in step 2 of module M00121.
Step 2: (S)-4-Amino-5-oxopentanoate <=> 5-Aminolevulinate. Reaction R02272 (hemL), as in step 3 of module M00121.
Step 3: 5-Aminolevulinate <=> Porphobilinogen. Reaction R00036 (hemB), as in step 4 of module M00121.
Step 4: Porphobilinogen <=> Hydroxymethylbilane. Reaction R00084 (hemC), as in step 5 of module M00121.
Step 5: Hydroxymethylbilane <=> Uroporphyrinogen III. Reaction R03165 (THMIRHAS_01240), as in step 6 of module M00121.
Step 6: Uroporphyrinogen III <=> Precorrin 2. 2 S-Adenosyl-L-methionine + Uroporphyrinogen III <=> 2 S-Adenosyl-L-homocysteine + Precorrin 2 (R03194, EC 2.1.1.107). Catalysed by uroporphyrin-III C-methyltransferase / precorrin-2 dehydrogenase / sirohydrochlorin ferrochelatase: cysG (THMIRHAS_15650).
Step 7: Precorrin 2 <=> Sirohydrochlorin. Precorrin 2 + NAD+ <=> Sirohydrochlorin + NADH + H+ (R03947, EC 1.3.1.76). Catalysed by uroporphyrin-III C-methyltransferase / precorrin-2 dehydrogenase / sirohydrochlorin ferrochelatase: cysG.
Step 8: Sirohydrochlorin <=> Siroheme. Siroheme + 2 H+ <=> Fe2+ + Sirohydrochlorin (R02864, EC 4.99.1.4). Catalysed by uroporphyrin-III C-methyltransferase / precorrin-2 dehydrogenase / sirohydrochlorin ferrochelatase: cysG.

Shikimate pathway, phosphoenolpyruvate + erythrose-4P => chorismate (module M00022, complete in this genome)
Step 1: Phosphoenolpyruvate + D-Erythrose 4-phosphate <=> 2-Dehydro-3-deoxy-D-arabino-heptonate 7-phosphate. Phosphoenolpyruvate + D-Erythrose 4-phosphate + H2O <=> 2-Dehydro-3-deoxy-D-arabino-heptonate 7-phosphate + Orthophosphate (R01826, EC 2.5.1.54). Catalysed by 3-deoxy-7-phosphoheptulonate synthase: aroG (THMIRHAS_10790).
Step 2: 2-Dehydro-3-deoxy-D-arabino-heptonate 7-phosphate <=> 3-Dehydroquinate. 2-Dehydro-3-deoxy-D-arabino-heptonate 7-phosphate <=> 3-Dehydroquinate + Orthophosphate (R03083, EC 4.2.3.4). Catalysed by 3-dehydroquinate synthase: aroB (THMIRHAS_24560).
Step 3: 3-Dehydroquinate <=> 3-Dehydroshikimate. 3-Dehydroquinate <=> 3-Dehydroshikimate + H2O (R03084, EC 4.2.1.10). Catalysed by 3-dehydroquinate dehydratase II: aroQ1 (THMIRHAS_20410).
Step 4: 3-Dehydroshikimate <=> Shikimate. Shikimate + NADP+ <=> 3-Dehydroshikimate + NADPH + H+ (R02413, EC 1.1.1.25). Catalysed by shikimate dehydrogenase: aroE (THMIRHAS_01500).
Step 5: Shikimate <=> Shikimate 3-phosphate. ATP + Shikimate <=> ADP + Shikimate 3-phosphate (R02412, EC 2.7.1.71). Catalysed by shikimate kinase: aroK (THMIRHAS_24570).
Step 6: Shikimate 3-phosphate <=> 5-O-(1-Carboxyvinyl)-3-phosphoshikimate. Phosphoenolpyruvate + Shikimate 3-phosphate <=> Orthophosphate + 5-O-(1-Carboxyvinyl)-3-phosphoshikimate (R03460, EC 2.5.1.19). Catalysed by cyclohexadieny/prephenate dehydrogenase / 3-phosphoshikimate 1-carboxyvinyltransferase: THMIRHAS_13620.
Step 7: 5-O-(1-Carboxyvinyl)-3-phosphoshikimate <=> Chorismate. 5-O-(1-Carboxyvinyl)-3-phosphoshikimate <=> Chorismate + Orthophosphate (R01714, EC 4.2.3.5). Catalysed by chorismate synthase: aroC (THMIRHAS_17980).

Tryptophan biosynthesis, chorismate => tryptophan (module M00023, complete in this genome)
Step 1: Chorismate <=> Anthranilate. Chorismate + Ammonia <=> Anthranilate + Pyruvate + H2O (R00985, EC 4.1.3.27). Catalysed by anthranilate synthase component I: THMIRHAS_03180; anthranilate synthase component II: trpG (THMIRHAS_03190). Alternatively: Chorismate + L-Glutamine <=> Anthranilate + Pyruvate + L-Glutamate (R00986, EC 4.1.3.27). Catalysed by anthranilate synthase component I: THMIRHAS_03180; anthranilate synthase component II: trpG.
Step 2: Anthranilate <=> N-(5-Phospho-D-ribosyl)anthranilate. N-(5-Phospho-D-ribosyl)anthranilate + Diphosphate <=> Anthranilate + 5-Phospho-alpha-D-ribose 1-diphosphate (R01073, EC 2.4.2.18). Catalysed by anthranilate phosphoribosyltransferase: trpD (THMIRHAS_03200).
Step 3: N-(5-Phospho-D-ribosyl)anthranilate <=> 1-(2-Carboxyphenylamino)-1-deoxy-D-ribulose 5-phosphate (R03509, EC 5.3.1.24). Catalysed by phosphoribosylanthranilate isomerase: trpF (THMIRHAS_17540).
Step 4: 1-(2-Carboxyphenylamino)-1-deoxy-D-ribulose 5-phosphate <=> Indoleglycerol phosphate. 1-(2-Carboxyphenylamino)-1-deoxy-D-ribulose 5-phosphate <=> Indoleglycerol phosphate + CO2 + H2O (R03508, EC 4.1.1.48). Catalysed by indole-3-glycerol phosphate synthase: trpC (THMIRHAS_03270).
Step 5: Indoleglycerol phosphate <=> L-Tryptophan. L-Serine + Indoleglycerol phosphate <=> L-Tryptophan + D-Glyceraldehyde 3-phosphate + H2O (R02722, EC 4.2.1.20). Catalysed by tryptophan synthase alpha chain: trpA (THMIRHAS_17520); tryptophan synthase beta chain: trpB (THMIRHAS_17530).

Threonine biosynthesis, aspartate => homoserine => threonine (module M00018, complete in this genome)
Step 1: L-Aspartate <=> 4-Phospho-L-aspartate. ATP + L-Aspartate <=> ADP + 4-Phospho-L-aspartate (R00480, EC 2.7.2.4). Catalysed by aspartate kinase: THMIRHAS_05320.
Step 2: 4-Phospho-L-aspartate <=> L-Aspartate 4-semialdehyde. L-Aspartate 4-semialdehyde + Orthophosphate + NADP+ <=> 4-Phospho-L-aspartate + NADPH + H+ (R02291, EC 1.2.1.11). Catalysed by aspartate-semialdehyde dehydrogenase: asd (THMIRHAS_17560).
Step 3: L-Aspartate 4-semialdehyde <=> L-Homoserine. L-Homoserine + NAD+ <=> L-Aspartate 4-semialdehyde + NADH + H+ (R01773, EC 1.1.1.3). Catalysed by homoserine dehydrogenase: hom (THMIRHAS_13030). Alternatively: L-Homoserine + NADP+ <=> L-Aspartate 4-semialdehyde + NADPH + H+ (R01775, EC 1.1.1.3). Catalysed by homoserine dehydrogenase: hom.
Step 4: L-Homoserine <=> O-Phospho-L-homoserine. ATP + L-Homoserine <=> ADP + O-Phospho-L-homoserine (R01771, EC 2.7.1.39). Catalysed by homoserine kinase type II: thrB (THMIRHAS_00440).
Step 5: O-Phospho-L-homoserine <=> L-Threonine. O-Phospho-L-homoserine + H2O <=> L-Threonine + Orthophosphate (R01466, EC 4.2.3.1). Catalysed by threonine synthase: thrC (THMIRHAS_13050).

Leucine biosynthesis, 2-oxoisovalerate => 2-oxoisocaproate (module M00432, complete in this genome)
Step 1: 3-Methyl-2-oxobutanoic acid + Acetyl-CoA <=> alpha-Isopropylmalate. alpha-Isopropylmalate + CoA <=> Acetyl-CoA + 3-Methyl-2-oxobutanoic acid + H2O (R01213, EC 2.3.3.13). Catalysed by 2-isopropylmalate synthase: leuA-2 (THMIRHAS_00300), leuA (THMIRHAS_18700).
Step 2: alpha-Isopropylmalate <=> (2R,3S)-3-Isopropylmalate. alpha-Isopropylmalate <=> 2-Isopropylmaleate + H2O (R03968, EC 4.2.1.33). Catalysed by 3-isopropylmalate/(R)-2-methylmalate dehydratase large subunit: leuC (THMIRHAS_17610); 3-isopropylmalate/(R)-2-methylmalate dehydratase small subunit: leuD (THMIRHAS_17600). Then: (2R,3S)-3-Isopropylmalate <=> 2-Isopropylmaleate + H2O (R04001, EC 4.2.1.33). Catalysed by 3-isopropylmalate/(R)-2-methylmalate dehydratase large subunit: leuC; 3-isopropylmalate/(R)-2-methylmalate dehydratase small subunit: leuD.
Step 3: (2R,3S)-3-Isopropylmalate => 4-Methyl-2-oxopentanoate. (2R,3S)-3-Isopropylmalate + NAD+ <=> (2S)-2-Isopropyl-3-oxosuccinate + NADH + H+ (R04426, EC 1.1.1.85). Catalysed by 3-isopropylmalate dehydrogenase: leuB (THMIRHAS_17590). Then: 4-Methyl-2-oxopentanoate + CO2 <=> (2S)-2-Isopropyl-3-oxosuccinate (R01652). Non-enzymatic.

dTDP-L-Rha biosynthesis, Glc-1P => dTDP-L-Rha (module M00793, complete in this genome)
Step 1: D-Glucose 1-phosphate <=> dTDP-glucose. dTTP + D-Glucose 1-phosphate <=> Diphosphate + dTDP-glucose (R02328, EC 2.7.7.24). Catalysed by glucose-1-phosphate thymidylyltransferase: rfbA (THMIRHAS_15370).
Step 2: dTDP-glucose <=> dTDP-4-oxo-6-deoxy-D-glucose. dTDP-glucose <=> dTDP-4-oxo-6-deoxy-D-glucose + H2O (R06513, EC 4.2.1.46). Catalysed by dTDP-glucose 4,6-dehydratase: rfbB (THMIRHAS_15330).
Step 3: dTDP-4-oxo-6-deoxy-D-glucose <=> dTDP-4-dehydro-beta-L-rhamnose (R06514, EC 5.1.3.13). Catalysed by dTDP-4-dehydrorhamnose 3,5-epimerase: THMIRHAS_15360.
Step 4: dTDP-4-dehydro-beta-L-rhamnose <=> dTDP-L-rhamnose. dTDP-L-rhamnose + NADP+ <=> dTDP-4-dehydro-beta-L-rhamnose + NADPH + H+ (R02777, EC 1.1.1.133). Catalysed by dTDP-4-dehydrorhamnose reductase: THMIRHAS_15340.

C10-C20 isoprenoid biosynthesis, bacteria (module M00364, complete in this genome)
Step 1: Dimethylallyl diphosphate + Isopentenyl diphosphate <=> Geranyl diphosphate. Dimethylallyl diphosphate + Isopentenyl diphosphate <=> Diphosphate + Geranyl diphosphate (R01658, EC 2.5.1.1). Catalysed by farnesyl diphosphate synthase: THMIRHAS_10840.
Step 2: Geranyl diphosphate + Isopentenyl diphosphate <=> trans,trans-Farnesyl diphosphate. Geranyl diphosphate + Isopentenyl diphosphate <=> Diphosphate + trans,trans-Farnesyl diphosphate (R02003, EC 2.5.1.10). Catalysed by farnesyl diphosphate synthase: THMIRHAS_10840.
Step 3: trans,trans-Farnesyl diphosphate + Isopentenyl diphosphate <=> Geranylgeranyl diphosphate. Reaction R02061. No gene is listed for this step.

Riboflavin biosynthesis, plants and bacteria, GTP => riboflavin/FMN/FAD (module M00125, partly present)
Step 1: GTP <=> 2,5-Diamino-6-(5-phospho-D-ribosylamino)pyrimidin-4(3H)-one. GTP + 4 H2O <=> Formate + 2,5-Diamino-6-(5-phospho-D-ribosylamino)pyrimidin-4(3H)-one + 2 Orthophosphate (R00425, EC 3.5.4.25). Catalysed by 3,4-dihydroxy 2-butanone 4-phosphate synthase / GTP cyclohydrolase II: ribB (THMIRHAS_10750).
Step 2: 2,5-Diamino-6-(5-phospho-D-ribosylamino)pyrimidin-4(3H)-one <=> 5-Amino-6-(5'-phosphoribosylamino)uracil. 2,5-Diamino-6-(5-phospho-D-ribosylamino)pyrimidin-4(3H)-one + H2O <=> 5-Amino-6-(5'-phosphoribosylamino)uracil + Ammonia (R03459, EC 3.5.4.26). Catalysed by diaminohydroxyphosphoribosylaminopyrimidine deaminase / 5-amino-6-(5-phosphoribosylamino)uracil reductase: THMIRHAS_10730.
Step 3: 5-Amino-6-(5'-phosphoribosylamino)uracil <=> 5-Amino-6-(5'-phospho-D-ribitylamino)uracil. 5-Amino-6-(5'-phospho-D-ribitylamino)uracil + NADP+ <=> 5-Amino-6-(5'-phosphoribosylamino)uracil + NADPH + H+ (R03458, EC 1.1.1.193). Catalysed by diaminohydroxyphosphoribosylaminopyrimidine deaminase / 5-amino-6-(5-phosphoribosylamino)uracil reductase: THMIRHAS_10730.
Step 4: 5-Amino-6-(5'-phospho-D-ribitylamino)uracil <=> 5-Amino-6-(1-D-ribitylamino)uracil. Reaction R07280. No gene is listed for this step.
Step 5: New starting compound: D-Ribulose 5-phosphate <=> L-3,4-Dihydroxybutan-2-one 4-phosphate. D-Ribulose 5-phosphate <=> L-3,4-Dihydroxybutan-2-one 4-phosphate + Formate (R07281, EC 4.1.99.12). Catalysed by 3,4-dihydroxy 2-butanone 4-phosphate synthase / GTP cyclohydrolase II: ribB.
Step 6: 5-Amino-6-(1-D-ribitylamino)uracil + L-3,4-Dihydroxybutan-2-one 4-phosphate <=> 6,7-Dimethyl-8-(D-ribityl)lumazine. 5-Amino-6-(1-D-ribitylamino)uracil + L-3,4-Dihydroxybutan-2-one 4-phosphate <=> 6,7-Dimethyl-8-(D-ribityl)lumazine + 2 H2O + Orthophosphate (R04457, EC 2.5.1.78). Catalysed by 6,7-dimethyl-8-ribityllumazine synthase: ribH (THMIRHAS_10760).
Step 7: 6,7-Dimethyl-8-(D-ribityl)lumazine <=> Riboflavin. 2 6,7-Dimethyl-8-(D-ribityl)lumazine <=> Riboflavin + 5-Amino-6-(1-D-ribitylamino)uracil (R00066, EC 2.5.1.9). Catalysed by riboflavin synthase: THMIRHAS_10740.
Step 8: Riboflavin <=> FMN. ATP + Riboflavin <=> ADP + FMN (R00549, EC 2.7.1.26). Catalysed by riboflavin kinase / FMN adenylyltransferase: ribF (THMIRHAS_20770).
Step 9: FMN <=> FAD. ATP + FMN <=> Diphosphate + FAD (R00161, EC 2.7.7.2). Catalysed by riboflavin kinase / FMN adenylyltransferase: ribF.

Lysine biosynthesis, DAP aminotransferase pathway, aspartate => lysine (module M00527, partly present)
Step 1: L-Aspartate <=> 4-Phospho-L-aspartate. Reaction R00480 (THMIRHAS_05320), as in step 1 of module M00018.
Step 2: 4-Phospho-L-aspartate <=> L-Aspartate 4-semialdehyde. Reaction R02291 (asd), as in step 2 of module M00018.
Step 3: L-Aspartate 4-semialdehyde <=> (2S,4S)-4-Hydroxy-2,3,4,5-tetrahydrodipicolinate. L-Aspartate 4-semialdehyde + Pyruvate <=> (2S,4S)-4-Hydroxy-2,3,4,5-tetrahydrodipicolinate + H2O (R10147, EC 4.3.3.7). Catalysed by 4-hydroxy-tetrahydrodipicolinate synthase: dapA (THMIRHAS_10560).
Step 4: (2S,4S)-4-Hydroxy-2,3,4,5-tetrahydrodipicolinate <=> 2,3,4,5-Tetrahydrodipicolinate. 2,3,4,5-Tetrahydrodipicolinate + NAD+ + H2O <=> (2S,4S)-4-Hydroxy-2,3,4,5-tetrahydrodipicolinate + NADH + H+ (R04198, EC 1.17.1.8). Catalysed by 4-hydroxy-tetrahydrodipicolinate reductase: dapB (THMIRHAS_16130). Alternatively: 2,3,4,5-Tetrahydrodipicolinate + NADP+ + H2O <=> (2S,4S)-4-Hydroxy-2,3,4,5-tetrahydrodipicolinate + NADPH + H+ (R04199, EC 1.17.1.8). Catalysed by 4-hydroxy-tetrahydrodipicolinate reductase: dapB.
Step 5: 2,3,4,5-Tetrahydrodipicolinate <=> LL-2,6-Diaminoheptanedioate. Reaction R07613. No gene is listed for this step.
Step 6: LL-2,6-Diaminoheptanedioate <=> meso-2,6-Diaminoheptanedioate (R02735, EC 5.1.1.7). Catalysed by diaminopimelate epimerase: dapF (THMIRHAS_04400).
Step 7: meso-2,6-Diaminoheptanedioate <=> L-Lysine. meso-2,6-Diaminoheptanedioate <=> L-Lysine + CO2 (R00451, EC 4.1.1.20). Catalysed by diaminopimelate decarboxylase: lysA (THMIRHAS_21530).

Ubiquinone biosynthesis, prokaryotes, chorismate (+ polyprenyl-PP) => ubiquinol (module M00117, partly present)
Step 1: Chorismate <=> 4-Hydroxybenzoate. 4-Hydroxybenzoate + Pyruvate <=> Chorismate (R01302, EC 4.1.3.40). Catalysed by chorismate lyase: ubiC (THMIRHAS_24640).
Step 2: 4-Hydroxybenzoate + all-trans-Polyprenyl diphosphate <=> 4-Hydroxy-3-polyprenylbenzoate. all-trans-Polyprenyl diphosphate + 4-Hydroxybenzoate <=> 4-Hydroxy-3-polyprenylbenzoate + Diphosphate (R05000, EC 2.5.1.39). Catalysed by 4-hydroxybenzoate polyprenyltransferase: ubiA (THMIRHAS_24670).
Step 3: 4-Hydroxy-3-polyprenylbenzoate <=> 2-Polyprenylphenol. Reaction R04985. No gene is listed for this step.
Step 4: 2-Polyprenylphenol <=> 2-Polyprenyl-6-hydroxyphenol. 2-Polyprenylphenol + NADPH + H+ + Oxygen <=> 2-Polyprenyl-6-hydroxyphenol + NADP+ + H2O (R08768, EC 1.14.13.240). Catalysed by 2-polyprenylphenol 6-hydroxylase: visC (THMIRHAS_10500).
Step 5: 2-Polyprenyl-6-hydroxyphenol <=> 2-Polyprenyl-6-methoxyphenol. 2-Polyprenyl-6-hydroxyphenol + S-Adenosyl-L-methionine <=> 2-Polyprenyl-6-methoxyphenol + S-Adenosyl-L-homocysteine (R08769, EC 2.1.1.222). Catalysed by 2-polyprenyl-6-hydroxyphenyl methylase / 3-demethylubiquinone-9 3-methyltransferase: ubiG (THMIRHAS_13680).
Step 6: 2-Polyprenyl-6-methoxyphenol <=> 2-Methoxy-6-all-trans-polyprenyl-1,4-benzoquinol. 2-Polyprenyl-6-methoxyphenol + Oxygen <=> 2-Methoxy-6-all-trans-polyprenyl-1,4-benzoquinol + H2O (R12658, EC 1.14.13.-). Catalysed by 2-octaprenyl-6-methoxyphenol hydroxylase: THMIRHAS_10490.
Step 7: 2-Methoxy-6-all-trans-polyprenyl-1,4-benzoquinol <=> 5-Methoxy-2-methyl-3-(all-trans-polyprenyl)benzene-1,4-diol. S-Adenosyl-L-methionine + 2-Methoxy-6-all-trans-polyprenyl-1,4-benzoquinol <=> S-Adenosyl-L-homocysteine + 5-Methoxy-2-methyl-3-(all-trans-polyprenyl)benzene-1,4-diol (R09737, EC 2.1.1.201). Catalysed by demethylmenaquinone methyltransferase / 2-methoxy-6-polyprenyl-1,4-benzoquinol methylase: ubiE (THMIRHAS_04370).
Step 8: 5-Methoxy-2-methyl-3-(all-trans-polyprenyl)benzene-1,4-diol <=> 3-Demethylubiquinol. Reaction R12067. No gene is listed for this step.
Step 9: 3-Demethylubiquinol <=> Ubiquinol. S-Adenosyl-L-methionine + 3-Demethylubiquinol <=> S-Adenosyl-L-homocysteine + Ubiquinol (R12657, EC 2.1.1.64). Catalysed by 2-polyprenyl-6-hydroxyphenyl methylase / 3-demethylubiquinone-9 3-methyltransferase: ubiG.

C5 isoprenoid biosynthesis, mevalonate pathway (module M00095, partly present)
Step 1: Acetyl-CoA <=> Acetoacetyl-CoA. Reaction R00238. No gene is listed for this step.
Step 2: Acetoacetyl-CoA + Acetyl-CoA <=> (S)-3-Hydroxy-3-methylglutaryl-CoA. (S)-3-Hydroxy-3-methylglutaryl-CoA + CoA <=> Acetyl-CoA + H2O + Acetoacetyl-CoA (R01978, EC 2.3.3.10). Catalysed by hydroxymethylglutaryl-CoA synthase: THMIRHAS_19650.
Step 3: (S)-3-Hydroxy-3-methylglutaryl-CoA <=> (R)-Mevalonate. (R)-Mevalonate + CoA + 2 NADP+ <=> (S)-3-Hydroxy-3-methylglutaryl-CoA + 2 NADPH + 2 H+ (R02082, EC 1.1.1.34). Catalysed by hydroxymethylglutaryl-CoA reductase (NADPH): THMIRHAS_19630.
Step 4: (R)-Mevalonate <=> (R)-5-Phosphomevalonate. ATP + (R)-Mevalonate <=> ADP + (R)-5-Phosphomevalonate (R02245, EC 2.7.1.36). Catalysed by mevalonate kinase: THMIRHAS_19660, THMIRHAS_19670.
Step 5: (R)-5-Phosphomevalonate <=> (R)-5-Diphosphomevalonate. Reaction R03245. No gene is listed for this step.
Step 6: (R)-5-Diphosphomevalonate <=> Isopentenyl diphosphate. ATP + (R)-5-Diphosphomevalonate <=> ADP + Orthophosphate + Isopentenyl diphosphate + CO2 (R01121, EC 4.1.1.33). Catalysed by diphosphomevalonate decarboxylase: THMIRHAS_19680.
Step 7: Isopentenyl diphosphate <=> Dimethylallyl diphosphate (R01123, EC 5.3.3.2). Catalysed by isopentenyl-diphosphate Delta-isomerase: fni (THMIRHAS_19640).

Ornithine-ammonia cycle (module M00978, partly present)
Step 1: Ammonia <=> L-Glutamine. ATP + L-Glutamate + Ammonia <=> ADP + Orthophosphate + L-Glutamine (R00253, EC 6.3.1.2). Catalysed by glutamine synthetase: THMIRHAS_07180.
Step 2: L-Glutamine <=> Carbamoyl phosphate. 2 ATP + L-Glutamine + HCO3- + H2O <=> 2 ADP + Orthophosphate + L-Glutamate + Carbamoyl phosphate (R00575, EC 6.3.5.5). Catalysed by carbamoyl-phosphate synthase large subunit: carB (THMIRHAS_16100); carbamoyl-phosphate synthase small subunit: carA (THMIRHAS_16110).
Step 3: Carbamoyl phosphate <=> L-Citrulline. Carbamoyl phosphate + L-Ornithine <=> Orthophosphate + L-Citrulline (R01398, EC 2.1.3.3). Catalysed by ornithine carbamoyltransferase: argF (THMIRHAS_20060).
Step 4: L-Citrulline <=> N-(L-Arginino)succinate. ATP + L-Citrulline + L-Aspartate <=> AMP + Diphosphate + N-(L-Arginino)succinate (R01954, EC 6.3.4.5). Catalysed by argininosuccinate synthase: argG (THMIRHAS_11070).
Step 5: N-(L-Arginino)succinate <=> L-Arginine. N-(L-Arginino)succinate <=> Fumarate + L-Arginine (R01086, EC 4.3.2.1). Catalysed by argininosuccinate lyase: argH (THMIRHAS_01210).
Step 6: L-Arginine <=> CO2 + Ammonia. Reaction R13308. No gene is listed for this step.

Pantothenate biosynthesis, valine/L-aspartate => pantothenate (module M00119, partly present)
Step 1: L-Valine <=> 3-Methyl-2-oxobutanoic acid. Reaction R01214 (ilvE), as in step 5 of module M00019.
Step 2: 3-Methyl-2-oxobutanoic acid <=> 2-Dehydropantoate. 5,10-Methylenetetrahydrofolate + 3-Methyl-2-oxobutanoic acid + H2O <=> Tetrahydrofolate + 2-Dehydropantoate (R01226, EC 2.1.2.11). Catalysed by 3-methyl-2-oxobutanoate hydroxymethyltransferase: panB2 (THMIRHAS_08500).
Step 3: 2-Dehydropantoate <=> (R)-Pantoate. Reaction R02472. No gene is listed for this step.
Step 4: New starting compound: L-Aspartate <=> beta-Alanine. L-Aspartate <=> beta-Alanine + CO2 (R00489, EC 4.1.1.11). Catalysed by aspartate 1-decarboxylase: panD (THMIRHAS_08540).
Step 5: (R)-Pantoate + beta-Alanine <=> Pantothenate. ATP + (R)-Pantoate + beta-Alanine <=> AMP + Diphosphate + Pantothenate (R02473, EC 6.3.2.1). Catalysed by pantoate--beta-alanine ligase: panC (THMIRHAS_08510).

Trehalose biosynthesis, D-glucose-1P => trehalose (module M00565, partly present)
Step 1: D-Glucose 1-phosphate <=> ADP-glucose. ATP + D-Glucose 1-phosphate <=> Diphosphate + ADP-glucose (R00948, EC 2.7.7.27). Catalysed by glucose-1-phosphate adenylyltransferase: glgC (THMIRHAS_04490).
Step 2: ADP-glucose <=> Amylose. ADP-glucose + Amylose <=> ADP + Amylose (R02421, EC 2.4.1.21). Catalysed by starch synthase: glgA (THMIRHAS_04530).
Step 3: Amylose <=> Starch (R02110, EC 2.4.1.18). Catalysed by 1,4-alpha-glucan branching enzyme: glgB (THMIRHAS_04520).
Step 4: Starch <=> Maltodextrin. Reaction R11261. No gene is listed for this step.
Step 5: Maltodextrin <=> 1-alpha-D-[(1->4)-alpha-D-Glucosyl](n-1)-alpha-D-glucopyranoside. Reaction R01824. No gene is listed for this step.
Step 6: 1-alpha-D-[(1->4)-alpha-D-Glucosyl](n-1)-alpha-D-glucopyranoside <=> alpha,alpha-Trehalose. Reaction R11256. No gene is listed for this step.

Tyrosine biosynthesis, chorismate => arogenate => tyrosine (module M00040, partly present)
Step 1: Chorismate <=> Prephenate (R01715, EC 5.4.99.5). Catalysed by chorismate mutase / prephenate dehydratase: pheA (THMIRHAS_13650).
Step 2: Prephenate <=> L-Arogenate. Reaction R01731. No gene is listed for this step.
Step 3: L-Arogenate <=> L-Tyrosine. L-Arogenate + NAD+ <=> L-Tyrosine + CO2 + NADH + H+ (R00732, EC 1.3.1.43). Catalysed by cyclohexadieny/prephenate dehydrogenase / 3-phosphoshikimate 1-carboxyvinyltransferase: THMIRHAS_13620.

Further reactions
D-Ribulose 1,5-bisphosphate <=> 2-Phosphoglycolate + 3-Phospho-D-glycerate. D-Ribulose 1,5-bisphosphate + Oxygen <=> 3-Phospho-D-glycerate + 2-Phosphoglycolate (R03140, EC 4.1.1.39). Catalysed by ribulose-bisphosphate carboxylase large chain: cbbL_1 (THMIRHAS_02940), cbbL_2 (THMIRHAS_24440); ribulose-bisphosphate carboxylase small chain: rbcS_1 (THMIRHAS_02950), rbcS_2 (THMIRHAS_24430).
2-Phosphoglycolate <=> Glycolate. 2-Phosphoglycolate + H2O <=> Glycolate + Orthophosphate (R01334, EC 3.1.3.18). Catalysed by phosphoglycolate phosphatase: gph (THMIRHAS_03170), THMIRHAS_16450.
Glycolate + Oxygen <=> Glyoxylate + Hydrogen peroxide (R00475, EC 1.1.3.15). Catalysed by glycolate dehydrogenase FAD-linked subunit: glcD (THMIRHAS_18880); glycolate dehydrogenase FAD-binding subunit: glcE (THMIRHAS_18870); glycolate dehydrogenase iron-sulfur subunit: THMIRHAS_18860.
Glyoxylate + L-Glutamate <=> 2-Oxoglutarate + Glycine. Glycine + 2-Oxoglutarate <=> Glyoxylate + L-Glutamate (R00372, EC 2.6.1.44). Catalysed by alanine-glyoxylate transaminase / serine-glyoxylate transaminase / serine-pyruvate transaminase: agxT (THMIRHAS_18890).
Glycine <=> L-Serine. 5,10-Methylenetetrahydrofolate + Glycine + H2O <=> Tetrahydrofolate + L-Serine (R00945, EC 2.1.2.1). Catalysed by glycine hydroxymethyltransferase: glyA1 (THMIRHAS_10710).
L-Serine + Glyoxylate <=> Hydroxypyruvate + Glycine (R00588, EC 2.6.1.45). Catalysed by alanine-glyoxylate transaminase / serine-glyoxylate transaminase / serine-pyruvate transaminase: agxT.
Glycine <=> Ammonia. Glycine + Tetrahydrofolate + NAD+ <=> 5,10-Methylenetetrahydrofolate + Ammonia + CO2 + NADH + H+ (R01221, EC 1.4.1.27). Catalysed by dihydrolipoyl dehydrogenase: THMIRHAS_08600, lpdA (THMIRHAS_11470); glycine cleavage system H protein: gcvH (THMIRHAS_21560).
1,4-Dihydroxy-2-naphthoate + all-trans-Polyprenyl diphosphate <=> Demethylmenaquinol. all-trans-Polyprenyl diphosphate + 1,4-Dihydroxy-2-naphthoate <=> Demethylmenaquinol + Diphosphate + CO2 (R10757, EC 2.5.1.74). Catalysed by 1,4-dihydroxy-2-naphthoate polyprenyltransferase: THMIRHAS_12000.
Demethylmenaquinol <=> Menaquinol. Demethylmenaquinol + S-Adenosyl-L-methionine <=> Menaquinol + S-Adenosyl-L-homocysteine (R09736, EC 2.1.1.163). Catalysed by demethylmenaquinone methyltransferase / 2-methoxy-6-polyprenyl-1,4-benzoquinol methylase: ubiE.
D-Mannose 6-phosphate <=> D-Mannose 1-phosphate (R01818, EC 5.4.2.8). Catalysed by phosphomannomutase / phosphoglucomutase: xanA (THMIRHAS_05920).
D-Mannose 1-phosphate <=> GDP-mannose. GTP + D-Mannose 1-phosphate <=> Diphosphate + GDP-mannose (R00885, EC 2.7.7.13). Catalysed by mannose-1-phosphate guanylyltransferase: THMIRHAS_05060.
Anthraniloyl-CoA <=> 2-Methylquinolin-4-ol. Anthraniloyl-CoA + 2 Malonyl-CoA <=> 2-Methylquinolin-4-ol + 3 CO2 + 3 CoA (R12049, EC 2.3.1.-). Catalysed by acyl carrier protein: acpP (THMIRHAS_16370).
